Streptomycin biosynthesis - Streptococcus suis ST3 (serotype 3)
KEGG pathway sst00521
Organism: Streptococcus suis ST3 (serotype 3) (Prokaryotes > Bacteria > Bacilli > Streptococcus)
The steps and any description are KEGG's general ones. This genome's genes are matched to them by orthology.
Class: Metabolism > Biosynthesis of other secondary metabolites

dTDP-L-Rha biosynthesis, Glc-1P => dTDP-L-Rha (module M00793, complete in this genome)
Step 1: D-Glucose 1-phosphate => dTDP-glucose. dTTP + D-Glucose 1-phosphate <=> Diphosphate + dTDP-glucose (R02328, EC 2.7.7.24). Catalysed by glucose-1-phosphate thymidylyltransferase: rmlA (SSUST3_0685).
Step 2: dTDP-glucose => dTDP-4-oxo-6-deoxy-D-glucose. dTDP-glucose <=> dTDP-4-oxo-6-deoxy-D-glucose + H2O (R06513, EC 4.2.1.46). Catalysed by dTDP-glucose 4,6-dehydratase: SSUST3_0688.
Step 3: dTDP-4-oxo-6-deoxy-D-glucose <=> dTDP-4-dehydro-beta-L-rhamnose (R06514, EC 5.1.3.13). Catalysed by dTDP-4-dehydrorhamnose 3,5-epimerase: rmlC (SSUST3_0686).
Step 4: dTDP-4-dehydro-beta-L-rhamnose => dTDP-L-rhamnose. dTDP-L-rhamnose + NADP+ <=> dTDP-4-dehydro-beta-L-rhamnose + NADPH + H+ (R02777, EC 1.1.1.133). Catalysed by dTDP-4-dehydrorhamnose reductase: rmlD (SSUST3_0689).

Further reactions
- D-Glucose 1-phosphate <=> D-Glucose 6-phosphate (R08639, EC 5.4.2.2). Catalysed by phosphoglucomutase: SSUST3_0849.
- 1D-myo-Inositol 3-phosphate => myo-Inositol. 1D-myo-Inositol 3-phosphate + H2O <=> myo-Inositol + Orthophosphate (R01187, EC 3.1.3.25). Catalysed by myo-inositol-1(or 4)-monophosphatase: SSUST3_1133.
- D-Glucose => D-Glucose 6-phosphate. ATP + D-Glucose <=> ADP + D-Glucose 6-phosphate (R00299, EC 2.7.1.2). Catalysed by glucokinase: SSUST3_0967.

Modules complete in this genome
- dTDP-L-Rha biosynthesis, Glc-1P => dTDP-L-Rha (M00793)
